Pyruvate metabolism - Alcaligenes sp. SDU_A2
KEGG pathway alcs00620
Organism: Alcaligenes sp. SDU_A2 (Prokaryotes > Bacteria > Betaproteobacteria > Alcaligenes)
Derived from the reference map by orthology, which does not show that the pathway is active here.
Only part of this genome's gene assignments is listed here.
Class: Metabolism > Carbohydrate metabolism

Reactions:
  Pyruvate + Thiamin diphosphate => 2-(alpha-Hydroxyethyl)thiamine diphosphate. Pyruvate + Thiamin diphosphate <=> 2-(alpha-Hydroxyethyl)thiamine diphosphate + CO2 (R00014, EC 1.2.4.1). Catalysed by pyruvate dehydrogenase E1 component: aceE (AADW57_08475).
  2-(alpha-Hydroxyethyl)thiamine diphosphate + Enzyme N6-(lipoyl)lysine <=> [Dihydrolipoyllysine-residue acetyltransferase] S-acetyldihydrolipoyllysine + Thiamin diphosphate (R03270, EC 1.2.4.1). Catalysed by pyruvate dehydrogenase E1 component: aceE.
  Enzyme N6-(dihydrolipoyl)lysine <=> Enzyme N6-(lipoyl)lysine. Enzyme N6-(dihydrolipoyl)lysine + NAD+ <=> Enzyme N6-(lipoyl)lysine + NADH + H+ (R07618, EC 1.8.1.4). Catalysed by dihydrolipoyl dehydrogenase: lpdA (AADW57_08485), lpdA (AADW57_12425).
  Phosphoenolpyruvate => Pyruvate. ATP + Pyruvate <=> ADP + Phosphoenolpyruvate (R00200, EC 2.7.1.40). Catalysed by pyruvate kinase: pyk (AADW57_15040).
  Acetyl-CoA => Malonyl-CoA. ATP + Acetyl-CoA + HCO3- <=> ADP + Orthophosphate + Malonyl-CoA (R00742, EC 6.4.1.2). Catalysed by acetyl-CoA carboxylase, biotin carboxylase subunit: accC (AADW57_15125); acetyl-CoA carboxylase carboxyl transferase subunit beta: accD (AADW57_06040).
  Phosphoenolpyruvate => Pyruvate. Nucleoside triphosphate + Pyruvate <=> NDP + Phosphoenolpyruvate (R02320, EC 2.7.1.40). Catalysed by pyruvate kinase: pyk.
  (S)-Malate <=> Fumarate. (S)-Malate <=> Fumarate + H2O (R01082, EC 4.2.1.2). Catalysed by fumarate hydratase, class II: fumC (AADW57_09290).
  (R)-S-Lactoylglutathione <=> Methylglyoxal. (R)-S-Lactoylglutathione <=> Glutathione + Methylglyoxal (R02530, EC 4.4.1.5). Catalysed by lactoylglutathione lyase: gloA (AADW57_13925).
